# Cardiolipin Biosynthesis CL(18:1(9Z)/22:5(7Z,10Z,13Z,16Z,19Z)/18:2(9Z,12Z)/20:3(11Z,14Z,17Z)) (SMP0293612, PW299239)

Organism: Mus musculus
Category: Metabolite Pathway / Metabolic
Propagated by homology from PW217841

## Description
Cardiolipin (CL) is an important component of the inner mitochondrial membrane where it constitutes about 20% of the total lipid composition. It is essential for the optimal function of numerous enzymes that are involved in mitochondrial energy metabolism (Wikipedia). Cardiolipin biosynthesis occurs mainly in the mitochondria, but there also exists an alternative synthesis route for CDP-diacylglycerol that takes place in the endoplasmic reticulum. This second route may supplement this pathway. All membrane-localized enzymes are coloured dark green in the image. First, dihydroxyacetone phosphate (or glycerone phosphate) from glycolysis is used by the cytosolic enzyme glycerol-3-phosphate dehydrogenase [NAD(+)] to synthesize sn-glycerol 3-phosphate. Second, the mitochondrial outer membrane enzyme glycerol-3-phosphate acyltransferase esterifies an acyl-group to the sn-1 position of sn-glycerol 3-phosphate to form 1-acyl-sn-glycerol 3-phosphate (lysophosphatidic acid or LPA). Third, the enzyme 1-acyl-sn-glycerol-3-phosphate acyltransferase converts LPA into phosphatidic acid (PA or 1,2-diacyl-sn-glycerol 3-phosphate) by esterifying an acyl-group to the sn-2 position of the glycerol backbone. PA is then transferred to the inner mitochondrial membrane to continue cardiolipin synthesis. Fourth, magnesium-dependent phosphatidate cytidylyltransferase catalyzes the conversion of PA into CDP-diacylglycerol. Fifth, CDP-diacylglycerol--glycerol-3-phosphate 3-phosphatidyltransferase synthesizes phosphatidylglycerophosphate (PGP). Sixth, phosphatidylglycerophosphatase and protein-tyrosine phosphatase dephosphorylates PGP to form phosphatidylglycerol (PG). Last, cardiolipin synthase catalyzes the synthesis of cardiolipin by transferring a phosphatidyl group from a second CDP-diacylglycerol to PG. It requires a divalent metal cation cofactor.

## Proteins
Glycerol-3-phosphate dehydrogenase [NAD(+)], cytoplasmic (Gpd1, P13707); Glycerol-3-phosphate dehydrogenase [NAD(+)], cytoplasmic (Gpd1, Q5DTS5); 1-Acyl-sn-glycerol-3-phosphate acyltransferase epsilon (Agpat5, Q9D1E8); 1-acyl-sn-glycerol-3-phosphate acyltransferase epsilon (Agpat5, Q8CGN6); Phosphatidate cytidylyltransferase 2 (Cds2, Q99L43); Phosphatidate cytidylyltransferase 2 (Cds2, Q6NSU1); CDP-diacylglycerol--glycerol-3-phosphate 3-phosphatidyltransferase, mitochondrial (Pgs1, Q8BHF7); CDP-diacylglycerol--glycerol-3-phosphate 3-phosphatidyltransferase, mitochondrial (Pgs1, Q8R4R7); Phosphatidylglycerophosphatase and protein-tyrosine phosphatase 1 (Ptpmt1, Q66GT5); Phosphatidylglycerophosphatase and protein-tyrosine phosphatase 1 (Ptpmt1, Q9D622); Glycerol-3-phosphate acyltransferase; Cardiolipin synthase

## Genes in the diagram
Gpam, Crls1

## Metabolites
CDP-DG(18:1(9Z)/22:5(7Z,10Z,13Z,16Z,19Z)); Clupanodonoyl-CoA; Coenzyme A; Cytidine monophosphate; Cytidine triphosphate; Dihydroxyacetone phosphate; Glycerol 3-phosphate; Hydrogen Ion; LysoPA(18:1(9Z)/0:0); NAD; NADH; Oleoyl-CoA; PA(18:1(9Z)/22:5(7Z,10Z,13Z,16Z,19Z)); PG(16:0/16:0); PGP(18:1(9Z)/22:5(7Z,10Z,13Z,16Z,19Z)); Phosphate; Pyrophosphate; Water

## Reactions among these elements
1. Dihydroxyacetone phosphate + NADH => Glycerol 3-phosphate + NAD; catalysed by Glycerol-3-phosphate dehydrogenase [NAD(+)], cytoplasmic (Gpd1)
2. Oleoyl-CoA + Glycerol 3-phosphate => Coenzyme A + LysoPA(18:1(9Z)/0:0); catalysed by Glycerol-3-phosphate acyltransferase (Gpam), glycerol-3-phosphate acyltransferase
3. LysoPA(18:1(9Z)/0:0) + Clupanodonoyl-CoA => PA(18:1(9Z)/22:5(7Z,10Z,13Z,16Z,19Z)) + Coenzyme A; catalysed by 1-Acyl-sn-glycerol-3-phosphate acyltransferase epsilon (Agpat5)
4. Cytidine triphosphate + PA(18:1(9Z)/22:5(7Z,10Z,13Z,16Z,19Z)) => Pyrophosphate + CDP-DG(18:1(9Z)/22:5(7Z,10Z,13Z,16Z,19Z)); catalysed by Phosphatidate cytidylyltransferase 2 (Cds2)
5. CDP-DG(18:1(9Z)/22:5(7Z,10Z,13Z,16Z,19Z)) + Glycerol 3-phosphate => PGP(18:1(9Z)/22:5(7Z,10Z,13Z,16Z,19Z)) + Cytidine monophosphate; catalysed by CDP-diacylglycerol--glycerol-3-phosphate 3-phosphatidyltransferase, mitochondrial (Pgs1)

## References
PMID 3027100, PMID 3755721, PMID 3015943, PMID 1721057, PMID 16682971, PMID 16141072